Pathway: Exopolysaccharide biosynthesis - Pseudomonas putida NBRC 14164
KEGG pathway ppun00543
Organism: Pseudomonas putida NBRC 14164 (Prokaryotes > Bacteria > other Gammaproteobacteria > Pseudomonas)
Projected from a reference pathway through KEGG orthologs, so not all of it need apply to this organism.
Class: Metabolism > Glycan biosynthesis and metabolism

Extracellular polysaccharides or exopolysaccharides (EPS) are diverse macromolecules synthesized by microorganisms and secreted into the surrounding environment. Major parts of biofilms for bacterial communities are formed by exopolysaccharides, such as colonic acid, alginate, Psl polysaccharide, poly-N-acetyl-glucosamine and vibrio polysaccharide. Other examples of EPSs include amylovoran and stewartan in plant-pathogenic bacteria, as well as industrially used xanthan.

Genes:
  alg8 (PP4_07990): glycosyltransferase Alg8 [K19290; EC 2.4.1.33]
  alg44 (PP4_07980): alginate biosynthesis protein Alg44 [K19291; EC 2.4.1.33]
  algI (PP4_07920): poly(beta-D-mannuronate) O-acetylase [K19294]
  algJ (PP4_07910): alginate biosynthesis protein AlgJ [K19295]
  algF (PP4_07900): alginate biosynthesis protein AlgF [K19296]
  algX (PP4_07940): alginate biosynthesis protein AlgX [K19293]
  PP4_37250: putative glycosyltransferase [K21001]
  PP4_02470: putative serine acetyltransferase [K00640; EC 2.3.1.30]
  PP4_10530: putative acetyltransferase [K00640; EC 2.3.1.30]
  PP4_25080: putative acetyltransferase [K00640; EC 2.3.1.30]
  cysE (PP4_44350): serine acetyltransferase [K00640; EC 2.3.1.30]
  PP4_34380: putative acetyltransferase [K16568]
